Chloroalkane and chloroalkene degradation - Klebsiella pneumoniae subsp. pneumoniae ATCC 43816 KPPR1
KEGG pathway kpt00625
Organism: Klebsiella pneumoniae subsp. pneumoniae ATCC 43816 KPPR1 (Prokaryotes > Bacteria > Enterobacteria > Klebsiella)
Projected from a reference pathway through KEGG orthologs, so not all of it need apply to this organism.
Class: Metabolism > Xenobiotics biodegradation and metabolism

Reactions:
* trans-3-Chloro-2-propene-1-ol => trans-3-Chloroallyl aldehyde. trans-3-Chloro-2-propene-1-ol + NAD+ <=> trans-3-Chloroallyl aldehyde + NADH + H+ (R05233, EC 1.1.1.1). Catalysed by alcohol dehydrogenase: fucO2 (VK055_3271); S-(hydroxymethyl)glutathione dehydrogenase / alcohol dehydrogenase: VK055_0526; acetaldehyde dehydrogenase / alcohol dehydrogenase: adhE (VK055_0254); alcohol dehydrogenase, propanol-preferring: VK055_0631.
* cis-3-Chloro-2-propene-1-ol => cis-3-Chloroallyl aldehyde. cis-3-Chloro-2-propene-1-ol + NAD+ <=> cis-3-Chloroallyl aldehyde + NADH + H+ (R05234, EC 1.1.1.1). Catalysed by alcohol dehydrogenase: fucO2; S-(hydroxymethyl)glutathione dehydrogenase / alcohol dehydrogenase: VK055_0526; acetaldehyde dehydrogenase / alcohol dehydrogenase: adhE; alcohol dehydrogenase, propanol-preferring: VK055_0631.
